EctoFastaAA_SEED_model (natJimenez/eukaryo_methods): superpathway of branched chain amino acid biosynthesis
Organism: an organism or community that the file does not name
4 reactions and 6 genes.
The model file names no subsystems; reactions are grouped by the subsystem or pathway that their identifiers have in BiGG, VMH, KEGG or MetaCyc, so a group may be only a fragment of its pathway.

reaction | equation | compartment | EC | gene rule | PMID
acetohydroxy acid reductoisomerase d0 | NADP + 2,3-dihydroxy-isovalerate <-> NADPH + H+ + (2S)-2-hydroxy-2-methyl-3-oxobutanoate | stroma_0 | 1.1.1.86 | CBJ26148.1 | -
2,3-dihydroxy-3-methylvalerate dehydrogenase (isomerizing) | NADP + 2,3-Dihydroxy-3-methylvalerate <-> NADPH + H+ + 2-Aceto-2-hydroxybutanoate | stroma_0 | 1.1.1.86 | CBJ26148.1 | -
alpha beta dihydroxyisovalerate dehydratase | 2,3-dihydroxy-isovalerate -> H2O + 3-Methyl-2-oxobutanoate | cytosol_0 | 4.2.1.9 | CBJ26240.1 or CBJ26239.1 or CBN80405.1 or CBJ26725.1 or CBJ26238.1 | -
alpha beta dihydroxyisovalerate dehydratase d0 | 2,3-dihydroxy-isovalerate -> H2O + 3-Methyl-2-oxobutanoate | stroma_0 | 4.2.1.9 | CBN80405.1 or CBJ26725.1 or CBJ26238.1 or CBJ26240.1 or CBJ26239.1 | -